Phosphatidylcholine Biosynthesis PC(24:1(15Z)/18:4(6Z,9Z,12Z,15Z)) (SMP0150518, PW152187)

Organism: Bos taurus
Category: Metabolite Pathway / Metabolic
Propagated by homology from SMP0015038

Summary:
Phosphatidylcholines (PC) are a class of phospholipids that incorporate a phosphocholine headgroup into a diacylglycerol backbone. They are the most abundant phospholipid in eukaryotic cell membranes and has both structural and signalling roles. In eukaryotes, there exist two phosphatidylcholine biosynthesis pathways: the Kennedy pathway and the methylation pathway. The Kennedy pathway begins with the direct phosphorylation of free choline into phosphocholine followed by conversion into CDP-choline and subsequently phosphatidylcholine. It is the major synthesis route in animals. The methylation pathway involves the 3 successive methylations of phosphatidylethanolamine to form phosphatidylcholine. The first reaction of the Kennedy pathway involves the cytosol-localized enzyme choline/ethanolamine kinase catalyzing the conversion of choline into phosphocholine. Second, choline-phosphate cytidylyltransferase, localized to the endoplasmic reticulum membrane, catalyzes the conversion of phosphocholine to CDP-choline. Last, choline/ethanolaminephosphotransferase catalyzes phosphatidylcholine biosynthesis from CDP-choline. It requires either magnesium or manganese ions as cofactors. A parallel Kennedy pathway forms phosphatidylethanolamine from ethanolamine - the only difference being a different enzyme, ethanolamine-phosphate cytidylyltransferase, catalyzing the second step. Phosphatidylethanolamine is also synthesized from phosphatidylserine in the mitochondrial membrane by phosphatidylserine decarboxylase. Phosphatidylethanolamine funnels into the methylation pathway in which phosphatidylethanolamine N-methyltransferase (PEMT) then catalyzes three sequential N-methylation steps to convert phosphatidylethanolamine to phosphatidylcholine. PEMT uses S-adenosyl-L-methionine as a methyl donor.

Reactions among these elements:
1. Ethanolamine + Adenosine triphosphate => O-Phosphoethanolamine + Adenosine diphosphate + Hydrogen Ion; catalyst: Choline/ethanolamine kinase
2. Cytidine triphosphate + O-Phosphoethanolamine => Pyrophosphate + CDP-ethanolamine; catalyst: Ethanolamine-phosphate cytidylyltransferase (PCYT2)
3. CDP-ethanolamine + DG(24:1(15Z)/18:4(6Z,9Z,12Z,15Z)/0:0) => Cytidine monophosphate + PE(24:1(15Z)/18:4(6Z,9Z,12Z,15Z)); catalyst: Choline/ethanolaminephosphotransferase
4. S-Adenosylmethionine + PE(24:1(15Z)/18:4(6Z,9Z,12Z,15Z)) => S-Adenosylhomocysteine + PE-NMe(24:1(15Z)/18:4(6Z,9Z,12Z,15Z)); catalyst: Phosphatidylethanolamine N-methyltransferase
5. PE-NMe(24:1(15Z)/18:4(6Z,9Z,12Z,15Z)) + S-Adenosylmethionine => PE-NMe2(24:1(15Z)/18:4(6Z,9Z,12Z,15Z)) + S-Adenosylhomocysteine; catalyst: Phosphatidylethanolamine N-methyltransferase
6. S-Adenosylmethionine + PE-NMe2(24:1(15Z)/18:4(6Z,9Z,12Z,15Z)) => S-Adenosylhomocysteine + PC(24:1(15Z)/18:4(6Z,9Z,12Z,15Z)); catalyst: Phosphatidylethanolamine N-methyltransferase
7. Choline + Adenosine triphosphate => Phosphorylcholine + Adenosine diphosphate; catalyst: Choline/ethanolamine kinase
8. Phosphorylcholine + Cytidine triphosphate + Hydrogen Ion => CDP-Choline + Pyrophosphate; catalyst: Choline-phosphate cytidylyltransferase (PCYT2)
9. CDP-Choline + DG(24:1(15Z)/18:4(6Z,9Z,12Z,15Z)/0:0) => Cytidine monophosphate + Hydrogen Ion + PC(24:1(15Z)/18:4(6Z,9Z,12Z,15Z)); catalyst: Choline/ethanolaminephosphotransferase
10. Phosphorylcholine => CDP-Choline; catalyst: Choline-phosphate cytidylyltransferase A (PCYT2)
11. PS(24:1(15Z)/18:4(6Z,9Z,12Z,15Z)) => PE(24:1(15Z)/18:4(6Z,9Z,12Z,15Z)) + Carbon dioxide; catalyst: Phosphatidylserine decarboxylase

Proteins:
Ethanolamine-phosphate cytidylyltransferase (PCYT2, Q5EA75); Phosphatidylethanolamine N-methyltransferase (PEMT, Q7YRH6); Choline-phosphate cytidylyltransferase; Choline/ethanolamine kinase; Choline/EthanolaminePhosphoTransferase

Genes in the diagram:
CHKA, CHPT1

Metabolites:
Adenosine diphosphate; Adenosine triphosphate; Carbon dioxide; CDP-Choline; CDP-ethanolamine; Choline; Cytidine monophosphate; Cytidine triphosphate; DG(24:1(15Z)/18:4(6Z,9Z,12Z,15Z)/0:0); Ethanolamine; Hydrogen Ion; O-Phosphoethanolamine; PC(24:1(15Z)/18:4(6Z,9Z,12Z,15Z)); PE(24:1(15Z)/18:4(6Z,9Z,12Z,15Z)); PE-NMe(24:1(15Z)/18:4(6Z,9Z,12Z,15Z)); PE-NMe2(24:1(15Z)/18:4(6Z,9Z,12Z,15Z)); Phosphorylcholine; PS(24:1(15Z)/18:4(6Z,9Z,12Z,15Z)); Pyrophosphate; S-Adenosylhomocysteine; S-Adenosylmethionine

References:
PMID 16305752, PMID 19393038, PMID 6859873